ML_bin_9_pep (JianfengLiu1/Biohydrogen_GEMs_iMeta): genome-scale metabolic model of an organism or community that the file does not name
File ML_bin_9_pep.xml in the GitHub repository JianfengLiu1/Biohydrogen_GEMs_iMeta.

The model has 957 reactions, 685 metabolites and 366 genes. Metabolites by compartment: cytosol 484, extracellular space 154, periplasm 47.
The model file names no subsystems; reactions are grouped by the subsystem or pathway that their identifiers have in BiGG, VMH, KEGG or MetaCyc, so a group may be only a fragment of its pathway.

Subsystems (reactions, genes):
- Reactions with no subsystem: 164, 5
- Transport: 102, 56
- Alternate Carbon Metabolism: 59, 46
- Cofactor and Prosthetic Group Biosynthesis: 46, 28
- Nucleotide Salvage Pathway: 43, 23
- Amino Acid Metabolism: 29, 9
- Transport, extracellular: 25, 9
- Transport, Inner Membrane: 23, 16
- Purine and Pyrimidine Biosynthesis: 22, 20
- Cell Envelope Biosynthesis: 20, 20
- Transport, Outer Membrane Porin: 20, 1
- Tyrosine, Tryptophan, and Phenylalanine Metabolism: 18, 20
- Glycolysis / Gluconeogenesis: 18, 21
- Arginine and proline metabolism: 17, 15
- Valine, leucine, and isoleucine metabolism: 15, 11
- Murein Biosynthesis: 12, 5
- ATP-driven transport: 11, 12
- Inorganic Ion Transport and Metabolism: 11, 4
- Pentose phosphate pathway: 10, 14
- Fatty Acid Metabolism: 10, 1
- Murein Recycling: 9, 3
- Histidine metabolism: 9, 8
- Butanoate metabolism: 8, 5
- Pyruvate metabolism: 8, 11
- Citric Acid Cycle: 8, 5
- Nucleotide Metabolism: 8, 4
- Methionine Metabolism: 8, 6
- Cysteine Metabolism: 7, 4
- Alanine and Aspartate Metabolism: 7, 7
- Threonine and Lysine Metabolism: 7, 9
- Glutamate metabolism: 7, 10
- Amino acids and related molecules: 7, 6
- Cofactor and Prosthetic Group Metabolism: 6, 5
- Folate Metabolism: 6, 8
- Metabolite Repair: 6, 1
- Central Metabolism: 5, 3
- Membrane Lipid Metabolism: 5, 3
- Exchange and demand reactions: 5, 0
- Xylan Metabolism: 5, 2
- PHAs Metabolism: 4, 0
- Vitamins and Cofactor Biosynthesis: 4, 2
- Purine metabolism: 4, 1
- Glycine and Serine Metabolism: 4, 3
- Stickland Reaction: 4, 2
- Methylglyoxal Metabolism: 4, 2
- Oxidative Phosphorylation: 4, 3
- Secondary transporters: 4, 2
- Glycerophospholipid metabolism: 4, 2
- Mannan Metabolism: 4, 1
- Lysine biosynthesis: 3, 1
- Nucleotides: 3, 1
- Glycine, serine and threonine metabolism: 3, 3
- Redox Metabolism: 3, 1
- Aromatic Compound degradation: 3, 0
- Pyrimidine metabolism: 3, 3
- One carbon pool by folate: 3, 3
- Polyprenyl Metabolism: 3, 1
- Sulfur metabolism: 3, 0
- Carbohydrate Metabolism: 3, 2
- Carbohydrates and related molecules: 3, 3
- Fatty acid synthesis: 3, 2
- Anaplerotic Reactions: 3, 2
- Alternate Carbon: 2, 1
- Transport, Outer Membrane: 2, 0
- Energy Production and Conversion: 2, 0
- Nicotinate and nicotinamide metabolism: 2, 1
- Starch and sucrose metabolism: 2, 2
- Fructose and mannose metabolism: 2, 3
- Glucan Metabolism: 2, 1
- Transport of unknown mechanism: 2, 0
- Amino acid metabolism: Valine, Leucine and Isoleucine biosynthesis: 2, 1
- Oxidoreduction of electron transfer metabolites: 2, 2
- Biomass and maintenance functions: 2, 1
- Valine, leucine and isoleucine degradation: 2, 2
- TCA cycle: 2, 2
- Nucleotides and nucleic acids: 2, 2
- Cell Wall/Membrane/Envelope Metabolism: 2, 2
- Pantothenate and CoA biosynthesis: 1, 1
- Urea cycle and metabolism of amino groups: 1, 0
- Aminosugars metabolism: 1, 0
- Fatty Acid Degradation: 1, 0
- Riboflavin metabolism: 1, 0
- Alternate Carbon, Butanediol Metabolism: 1, 2
- IMP Biosynthesis: 1, 1
- Glycerolipid metabolism: 1, 0
- Ubiquinone and other terpenoid-quinone biosynthesis: 1, 0
- Lysine degradation: 1, 0
- Cellulose Metabolism: 1, 1
- Alternate Carbon and Nitrogen source, Amines and Polyamines Metabolism: 1, 1
- Pyrimidine metabolism (De novo): 1, 0
- Iron uptake and metabolism: 1, 0
- Cholesterol metabolism: 1, 1
- Galactose metabolism: 1, 2
- Lipid Metabolism: 1, 0
- Alternate Carbon, Ascorbate and Aldarate Metabolism: 1, 0
- Nitrogen metabolism: 1, 1
- Hydrogen production: 1, 1
- Citrate cycle (TCA cycle): 1, 1
- Inorganic polyphosphates metabolism: 1, 0
- Lipids: 1, 2
- Fatty acid elongation: 1, 2
- Laminarine Metabolism: 1, 1
- Terpenoid backbone biosynthesis: 1, 0
- Cysteine and methionine metabolism: 1, 0
- NAD Metabolism: 1, 2
- Other: 1, 0
- Gluconeogenesis: 1, 0
- CoA Biosynthesis: 1, 1
- Purine metabolism (De novo): 1, 1
- Glyoxylate and dicarboxylate metabolism: 1, 1
- Alanine, aspartate and glutamate metabolism: 1, 1
- FUM transport: 1, 0
- PEP-dependent transporter: 1, 0
- Folate biosynthesis: 1, 0
- Thiamine metabolism: 1, 1
- Tryptophan metabolism: 1, 2
- Aminosugar metabolism: 1, 0
- Amino sugar and nucleotide sugar metabolism: 1, 1
- Channel-type facilitator: 1, 2

Biomass reaction Biomass reaction: 0.000223 10-Formyltetrahydrofolate + 0.513689 L-Alanine + 0.000223 S-Adenosyl-L-methionine + 0.295792 L-Arginine + 0.241055 L-Asparagine + 0.241055 L-Aspartate + 54.1248 ATP + 0.005205 Calcium + 0.005205 Chloride + 0.000576 Coenzyme A + 0.0001 Co2+ + 0.133508 CTP + 0.000709 Copper + 0.09158 L-Cysteine + 0.026166 DATP + 0.027017 DCTP + 0.027017 DGTP + 0.026166 DTTP + 0.000223 Flavin adenine dinucleotide oxidized + 0.006715 Fe2+ + 0.007808 Iron (Fe3+) + 0.26316 L-Glutamine + 0.26316 L-Glutamate + 0.612638 Glycine + 0.215096 GTP + 48.6015 H2O + 0.094738 L-Histidine + 0.290529 L-Isoleucine + 0.195193 Potassium + 0.450531 L-Leucine + 0.343161 L-Lysine + 0.153686 L-Methionine + 0.008675 Magnesium + 0.000223 5,10-Methylenetetrahydrofolate + 0.000691 Manganese + 0.0001 Menaquinol 8 + 0.001831 Nicotinamide adenine dinucleotide + 0.000447 Nicotinamide adenine dinucleotide phosphate + 0.185265 L-Phenylalanine + 0.221055 L-Proline + 0.000223 Pyridoxal 5'-phosphate + 0.000223 Riboflavin C17H20N4O6 + 0.215792 L-Serine + 0.004338 Sulfate + 0.000223 5,6,7,8-Tetrahydrofolate + 0.000223 Thiamine diphosphate + 0.253687 L-Threonine + 0.056843 L-Tryptophan + 0.137896 L-Tyrosine + 0.1 Undecaprenyl-diphospho-N-acetylmuramoyl-(N-acetylglucosamine)-L-ala-D-glu-meso-2,6-diaminopimeloyl-D-ala-D-ala + 0.144104 UTP + 0.423162 L-Valine + 0.000341 Zinc => 53.95 ADP + 53.95 H+ + 53.9457 Phosphate + 0.773903 Diphosphate